One subsystem of Path2Models BMID000000142641, a genome-scale metabolic model of Bifidobacterium longum subsp. infantis (strain ATCC 15697 / DSM 20088 / JCM 1222 / NCTC 11817 / S12): 6 reactions and 8 genes.
The model assigns no subsystems; reactions are grouped by the KEGG pathway of their KEGG reaction, so a group may be only a fragment of its pathway. Arrows are two-way because the pipeline did not curate directions.

reaction | equation | compartment | EC | gene rule | PMID
R03898 | H2O + citraconate(2-) <-> D-erythro-3-methylmalate(2-) | intracellular | 4.2.1.35 | BLIJ_2399 or BLIJ_2400 | -
(2R,3S)-3-methylmalate:NAD+ oxidoreductase | NADH(2-) + CO(2) + 2-oxobutanoate <-> D-erythro-3-methylmalate(2-) + NAD(+) | intracellular | 1.1.1.85, 1.1.1.n5 | BLIJ_2147 | -
(R)-2-Methylmalate hydro-lyase | H2O + citraconate(2-) <-> D-citramalate(2-) | intracellular | 4.2.1.35 | BLIJ_2399 or BLIJ_2400 | -
pyruvate:pyruvate acetaldehydetransferase (decarboxylating) | H(+) + 2 pyruvate <-> CO(2) + 2-acetyllactate | intracellular | 2.2.1.6, 4.1.3.18 | BLIJ_0405 or BLIJ_0406 | -
2-Acetolactate carboxy-lyase | H(+) + 2-acetyllactate <-> CO(2) + (R)-acetoin | intracellular | 4.1.1.5 | BLIJ_2312 | -
Itaconate:CoA ligase (ADP-forming) | CoA + itaconate(2-) + ATP <-> itaconyl-CoA(5-) + ADP + phosphate | intracellular | 6.2.1.5 | BLIJ_1188 or BLIJ_1189 | -

Subsystem: C5-Branched dibasic acid metabolism